Organism: Homo sapiens

Associated metabolites:
PA(18:1(12Z)-2OH(9,10)/19:0); PA(18:1(12Z)-2OH(9,10)/19:2(10Z,13Z)); PA(18:1(12Z)-2OH(9,10)/20:0); PA(18:1(12Z)-2OH(9,10)/20:1(11Z)); PA(18:1(12Z)-2OH(9,10)/20:2(11Z,14Z)); PA(18:1(12Z)-2OH(9,10)/20:3(5Z,8Z,11Z)); PA(18:1(12Z)-2OH(9,10)/20:3(8Z,11Z,14Z)); PA(18:1(12Z)-2OH(9,10)/20:4(5Z,8Z,11Z,14Z)); PA(18:1(12Z)-2OH(9,10)/20:4(8Z,11Z,14Z,17Z)); PA(18:1(12Z)-2OH(9,10)/20:5(5Z,8Z,11Z,14Z,17Z)); PA(18:1(12Z)-2OH(9,10)/21:0); PA(18:1(12Z)-2OH(9,10)/22:0); PA(18:1(12Z)-2OH(9,10)/22:1(13Z)); PA(18:1(12Z)-2OH(9,10)/22:2(13Z,16Z)); PA(18:1(12Z)-2OH(9,10)/22:4(7Z,10Z,13Z,16Z)); PA(18:1(12Z)-2OH(9,10)/22:5(4Z,7Z,10Z,13Z,16Z)); PA(18:1(12Z)-2OH(9,10)/22:5(7Z,10Z,13Z,16Z,19Z)); PA(18:1(12Z)-2OH(9,10)/22:6(4Z,7Z,10Z,13Z,16Z,19Z)); PA(18:1(12Z)-2OH(9,10)/24:0); PA(18:1(12Z)-2OH(9,10)/24:1(15Z)); PA(18:1(12Z)-2OH(9,10)/2:0); PA(18:1(12Z)-2OH(9,10)/8:0); PA(18:1(12Z)-2OH(9,10)/a-13:0); PA(18:1(12Z)-2OH(9,10)/a-15:0); PA(18:1(12Z)-2OH(9,10)/a-17:0); PA(18:1(12Z)-2OH(9,10)/a-21:0); PA(18:1(12Z)-2OH(9,10)/a-25:0); PA(18:1(12Z)-2OH(9,10)/i-12:0); PA(18:1(12Z)-2OH(9,10)/i-13:0); PA(18:1(12Z)-2OH(9,10)/i-14:0); PA(18:1(12Z)-2OH(9,10)/i-15:0); PA(18:1(12Z)-2OH(9,10)/i-16:0); PA(18:1(12Z)-2OH(9,10)/i-17:0); PA(18:1(12Z)-2OH(9,10)/i-18:0); PA(18:1(12Z)-2OH(9,10)/i-19:0); PA(18:1(12Z)-2OH(9,10)/i-20:0); PA(18:1(12Z)-2OH(9,10)/i-21:0); PA(18:1(12Z)-2OH(9,10)/i-22:0); PA(18:1(12Z)-2OH(9,10)/i-24:0); PA(18:1(12Z)-2OH(9,10)/P-16:0); PA(18:1(12Z)-O(9S,10R)/10:0); PA(18:1(12Z)-O(9S,10R)/12:0); PA(18:1(12Z)-O(9S,10R)/13:0); PA(18:1(12Z)-O(9S,10R)/14:0); PA(18:1(12Z)-O(9S,10R)/14:1(9Z)); PA(18:1(12Z)-O(9S,10R)/15:0); PA(18:1(12Z)-O(9S,10R)/16:0); PA(18:1(12Z)-O(9S,10R)/16:1(9Z)); PA(18:1(12Z)-O(9S,10R)/17:0); PA(18:1(12Z)-O(9S,10R)/18:0); PA(18:1(12Z)-O(9S,10R)/18:1(11Z)); PA(18:1(12Z)-O(9S,10R)/18:1(9Z)); PA(18:1(12Z)-O(9S,10R)/18:2(9Z,11Z)); PA(18:1(12Z)-O(9S,10R)/18:2(9Z,12Z)); PA(18:1(12Z)-O(9S,10R)/18:3(6Z,9Z,12Z)); PA(18:1(12Z)-O(9S,10R)/18:3(9Z,12Z,15Z)); PA(18:1(12Z)-O(9S,10R)/18:4(6Z,9Z,12Z,15Z)); PA(18:1(12Z)-O(9S,10R)/19:0); PA(18:1(12Z)-O(9S,10R)/19:2(10Z,13Z)); PA(18:1(12Z)-O(9S,10R)/20:0); PA(18:1(12Z)-O(9S,10R)/20:1(11Z)); PA(18:1(12Z)-O(9S,10R)/20:2(11Z,14Z)); PA(18:1(12Z)-O(9S,10R)/20:3(5Z,8Z,11Z)); PA(18:1(12Z)-O(9S,10R)/20:3(8Z,11Z,14Z)); PA(18:1(12Z)-O(9S,10R)/20:4(5Z,8Z,11Z,14Z)); PA(18:1(12Z)-O(9S,10R)/20:4(8Z,11Z,14Z,17Z)); PA(18:1(12Z)-O(9S,10R)/20:5(5Z,8Z,11Z,14Z,17Z)); PA(18:1(12Z)-O(9S,10R)/21:0); PA(18:1(12Z)-O(9S,10R)/22:0); PA(18:1(12Z)-O(9S,10R)/22:1(13Z)); PA(18:1(12Z)-O(9S,10R)/22:2(13Z,16Z)); PA(18:1(12Z)-O(9S,10R)/22:4(7Z,10Z,13Z,16Z)); PA(18:1(12Z)-O(9S,10R)/22:5(4Z,7Z,10Z,13Z,16Z)); PA(18:1(12Z)-O(9S,10R)/22:5(7Z,10Z,13Z,16Z,19Z)); PA(18:1(12Z)-O(9S,10R)/22:6(4Z,7Z,10Z,13Z,16Z,19Z)); PA(18:1(12Z)-O(9S,10R)/24:0); PA(18:1(12Z)-O(9S,10R)/24:1(15Z)); PA(18:1(12Z)-O(9S,10R)/2:0); PA(18:1(12Z)-O(9S,10R)/8:0); PA(18:1(12Z)-O(9S,10R)/a-13:0); PA(18:1(12Z)-O(9S,10R)/a-15:0); PA(18:1(12Z)-O(9S,10R)/a-17:0); PA(18:1(12Z)-O(9S,10R)/a-21:0); PA(18:1(12Z)-O(9S,10R)/a-25:0); PA(18:1(12Z)-O(9S,10R)/i-12:0); PA(18:1(12Z)-O(9S,10R)/i-13:0); PA(18:1(12Z)-O(9S,10R)/i-14:0); PA(18:1(12Z)-O(9S,10R)/i-15:0); PA(18:1(12Z)-O(9S,10R)/i-16:0); PA(18:1(12Z)-O(9S,10R)/i-17:0); PA(18:1(12Z)-O(9S,10R)/i-18:0); PA(18:1(12Z)-O(9S,10R)/i-19:0); PA(18:1(12Z)-O(9S,10R)/i-20:0); PA(18:1(12Z)-O(9S,10R)/i-21:0); PA(18:1(12Z)-O(9S,10R)/i-22:0); PA(18:1(12Z)-O(9S,10R)/i-24:0); PA(18:1(12Z)-O(9S,10R)/P-16:0); PA(18:1(9Z)-O(12,13)/10:0); PA(18:1(9Z)-O(12,13)/12:0); PA(18:1(9Z)-O(12,13)/13:0); PA(18:1(9Z)-O(12,13)/14:0); PA(18:1(9Z)-O(12,13)/14:1(9Z)); PA(18:1(9Z)-O(12,13)/15:0); PA(18:1(9Z)-O(12,13)/16:0); PA(18:1(9Z)-O(12,13)/16:1(9Z)); PA(18:1(9Z)-O(12,13)/17:0); PA(18:1(9Z)-O(12,13)/18:0); PA(18:1(9Z)-O(12,13)/18:1(11Z)); PA(18:1(9Z)-O(12,13)/18:1(9Z)); PA(18:1(9Z)-O(12,13)/18:2(9Z,11Z)); PA(18:1(9Z)-O(12,13)/18:2(9Z,12Z)); PA(18:1(9Z)-O(12,13)/18:3(6Z,9Z,12Z)); PA(18:1(9Z)-O(12,13)/18:3(9Z,12Z,15Z)); PA(18:1(9Z)-O(12,13)/18:4(6Z,9Z,12Z,15Z)); PA(18:1(9Z)-O(12,13)/19:0); PA(18:1(9Z)-O(12,13)/19:2(10Z,13Z)); PA(18:1(9Z)-O(12,13)/20:0); PA(18:1(9Z)-O(12,13)/20:1(11Z)); PA(18:1(9Z)-O(12,13)/20:2(11Z,14Z)); PA(18:1(9Z)-O(12,13)/20:3(5Z,8Z,11Z)); PA(18:1(9Z)-O(12,13)/20:3(8Z,11Z,14Z)); PA(18:1(9Z)-O(12,13)/20:4(5Z,8Z,11Z,14Z)); PA(18:1(9Z)-O(12,13)/20:4(8Z,11Z,14Z,17Z)); PA(18:1(9Z)-O(12,13)/20:5(5Z,8Z,11Z,14Z,17Z)); PA(18:1(9Z)-O(12,13)/21:0); PA(18:1(9Z)-O(12,13)/22:0); PA(18:1(9Z)-O(12,13)/22:1(13Z)); PA(18:1(9Z)-O(12,13)/22:2(13Z,16Z)); PA(18:1(9Z)-O(12,13)/22:4(7Z,10Z,13Z,16Z)); PA(18:1(9Z)-O(12,13)/22:5(4Z,7Z,10Z,13Z,16Z)); PA(18:1(9Z)-O(12,13)/22:5(7Z,10Z,13Z,16Z,19Z)); PA(18:1(9Z)-O(12,13)/22:6(4Z,7Z,10Z,13Z,16Z,19Z)); PA(18:1(9Z)-O(12,13)/24:0); PA(18:1(9Z)-O(12,13)/24:1(15Z)); PA(18:1(9Z)-O(12,13)/2:0); PA(18:1(9Z)-O(12,13)/8:0); PA(18:1(9Z)-O(12,13)/a-13:0); PA(18:1(9Z)-O(12,13)/a-15:0); PA(18:1(9Z)-O(12,13)/a-17:0); PA(18:1(9Z)-O(12,13)/a-21:0); PA(18:1(9Z)-O(12,13)/a-25:0); PA(18:1(9Z)-O(12,13)/i-12:0); PA(18:1(9Z)-O(12,13)/i-13:0); PA(18:1(9Z)-O(12,13)/i-14:0); PA(18:1(9Z)-O(12,13)/i-15:0); PA(18:1(9Z)-O(12,13)/i-16:0); PA(18:1(9Z)-O(12,13)/i-17:0); PA(18:1(9Z)-O(12,13)/i-18:0); PA(18:1(9Z)-O(12,13)/i-19:0); PA(18:1(9Z)-O(12,13)/i-20:0); PA(18:1(9Z)-O(12,13)/i-21:0); PA(18:1(9Z)-O(12,13)/i-22:0); PA(18:1(9Z)-O(12,13)/i-24:0); PA(18:1(9Z)-O(12,13)/P-16:0); PA(18:1(9Z)/14:0); PA(18:1(9Z)/14:1(9Z)); PA(18:1(9Z)/15:0); PA(18:1(9Z)/16:0); PA(18:1(9Z)/16:1(9Z)); PA(18:1(9Z)/18:0); PA(18:1(9Z)/18:1(12Z)-2OH(9,10)); PA(18:1(9Z)/18:1(12Z)-O(9S,10R)); PA(18:1(9Z)/18:1(9Z)-O(12,13)); PA(18:1(9Z)/18:2(10E,12Z)+=O(9)); PA(18:1(9Z)/18:2(9Z,11E)+=O(13)); PA(18:1(9Z)/18:2(9Z,12Z)); PA(18:1(9Z)/18:3(10,12,15)-OH(9)); PA(18:1(9Z)/18:3(6Z,9Z,12Z)); PA(18:1(9Z)/18:3(9,11,15)-OH(13)); PA(18:1(9Z)/18:3(9Z,12Z,15Z)); PA(18:1(9Z)/18:4(6Z,9Z,12Z,15Z)); PA(18:1(9Z)/20:0); PA(18:1(9Z)/20:1(11Z)); PA(18:1(9Z)/20:2(11Z,14Z)); PA(18:1(9Z)/20:3(5Z,11Z,14Z)-O(8,9)); PA(18:1(9Z)/20:3(5Z,8Z,11Z)); PA(18:1(9Z)/20:3(5Z,8Z,11Z)-O(14R,15S)); PA(18:1(9Z)/20:3(5Z,8Z,14Z)-O(11S,12R)); PA(18:1(9Z)/20:3(6,8,11)-OH(5)); PA(18:1(9Z)/20:3(8Z,11Z,14Z)); PA(18:1(9Z)/20:3(8Z,11Z,14Z)-2OH(5,6)); PA(18:1(9Z)/20:3(8Z,11Z,14Z)-O(5,6)); PA(18:1(9Z)/20:4(5E,8Z,12Z,14Z)-OH(11R)); PA(18:1(9Z)/20:4(5Z,7E,11Z,14Z)-OH(9)); PA(18:1(9Z)/20:4(5Z,8Z,10E,14Z)-OH(12S)); PA(18:1(9Z)/20:4(5Z,8Z,11Z,13E)+=O(15)); PA(18:1(9Z)/20:4(5Z,8Z,11Z,13E)-OH(15S)); PA(18:1(9Z)/20:4(5Z,8Z,11Z,14Z)); PA(18:1(9Z)/20:4(5Z,8Z,11Z,14Z)-OH(16R)); PA(18:1(9Z)/20:4(5Z,8Z,11Z,14Z)-OH(17)); PA(18:1(9Z)/20:4(5Z,8Z,11Z,14Z)-OH(18R)); PA(18:1(9Z)/20:4(5Z,8Z,11Z,14Z)-OH(19S)); PA(18:1(9Z)/20:4(5Z,8Z,11Z,14Z)-OH(20)); PA(18:1(9Z)/20:4(6E,8Z,11Z,13E)-2OH(5S,15S)); PA(18:1(9Z)/20:4(6E,8Z,11Z,14Z)+=O(5)); PA(18:1(9Z)/20:4(6E,8Z,11Z,14Z)-OH(5S)); PA(18:1(9Z)/20:4(6Z,8E,10E,14Z)-2OH(5S,12R)); PA(18:1(9Z)/20:4(7E,9E,11Z,13E)-3OH(5S,6R,15S)); PA(18:1(9Z)/20:4(8Z,11Z,14Z,17Z)); PA(18:1(9Z)/20:4(8Z,11Z,14Z,17Z)-2OH(5S,6R)); PA(18:1(9Z)/20:5(5Z,8Z,10E,14Z,17Z)-OH(12)); PA(18:1(9Z)/20:5(5Z,8Z,11Z,14Z,16E)-OH(18)); PA(18:1(9Z)/20:5(5Z,8Z,11Z,14Z,16E)-OH(18R)); PA(18:1(9Z)/20:5(5Z,8Z,11Z,14Z,17Z)); PA(18:1(9Z)/20:5(6E,8Z,11Z,14Z,17Z)-OH(5)); PA(18:1(9Z)/20:5(7Z,9Z,11E,13E,17Z)-3OH(5,6,15)); PA(18:1(9Z)/22:0); PA(18:1(9Z)/22:1(13Z)); PA(18:1(9Z)/22:2(13Z,16Z)); PA(18:1(9Z)/22:4(7Z,10Z,13Z,16Z)); PA(18:1(9Z)/22:5(4Z,7Z,10Z,13Z,16Z)); PA(18:1(9Z)/22:5(4Z,7Z,10Z,13Z,19Z)-O(16,17)); PA(18:1(9Z)/22:5(7Z,10Z,13Z,16Z,19Z)); PA(18:1(9Z)/22:6(4Z,7Z,10Z,12E,16Z,19Z)-OH(14)); PA(18:1(9Z)/22:6(4Z,7Z,10Z,13E,15E,19Z)-OH(17)); PA(18:1(9Z)/22:6(4Z,7Z,10Z,13Z,16Z,19Z)); PA(18:1(9Z)/22:6(4Z,7Z,11E,13Z,15E,19Z)-2OH(10S,17)); PA(18:1(9Z)/22:6(4Z,8Z,10Z,13Z,16Z,19Z)-OH(7)); PA(18:1(9Z)/22:6(5Z,7Z,10Z,13Z,16Z,19Z)-OH(4)); PA(18:1(9Z)/22:6(5Z,8E,10Z,13Z,15E,19Z)-2OH(7S, 17S)); PA(18:1(9Z)/24:0); PA(18:1(9Z)/24:1(15Z)); PA(18:1(9Z)/5-iso PGF2VI); PA(18:1(9Z)/6 keto-PGF1alpha); PA(18:1(9Z)/LTE4); PA(18:1(9Z)/PGD1); PA(18:1(9Z)/PGD2); PA(18:1(9Z)/PGE1); PA(18:1(9Z)/PGE2); PA(18:1(9Z)/PGF1alpha); PA(18:1(9Z)/PGF2alpha); PA(18:1(9Z)/PGJ2); PA(18:1(9Z)/TXB2); PA(18:2(10E,12Z)+=O(9)/10:0); PA(18:2(10E,12Z)+=O(9)/12:0); PA(18:2(10E,12Z)+=O(9)/13:0); PA(18:2(10E,12Z)+=O(9)/14:0); PA(18:2(10E,12Z)+=O(9)/14:1(9Z)); PA(18:2(10E,12Z)+=O(9)/15:0); PA(18:2(10E,12Z)+=O(9)/16:0); PA(18:2(10E,12Z)+=O(9)/16:1(9Z)); PA(18:2(10E,12Z)+=O(9)/17:0); PA(18:2(10E,12Z)+=O(9)/18:0); PA(18:2(10E,12Z)+=O(9)/18:1(11Z)); PA(18:2(10E,12Z)+=O(9)/18:1(9Z)); PA(18:2(10E,12Z)+=O(9)/18:2(9Z,11Z)); PA(18:2(10E,12Z)+=O(9)/18:2(9Z,12Z)); PA(18:2(10E,12Z)+=O(9)/18:3(6Z,9Z,12Z)); PA(18:2(10E,12Z)+=O(9)/18:3(9Z,12Z,15Z)); PA(18:2(10E,12Z)+=O(9)/18:4(6Z,9Z,12Z,15Z)); PA(18:2(10E,12Z)+=O(9)/19:0); PA(18:2(10E,12Z)+=O(9)/19:2(10Z,13Z)); PA(18:2(10E,12Z)+=O(9)/20:0); PA(18:2(10E,12Z)+=O(9)/20:1(11Z)); PA(18:2(10E,12Z)+=O(9)/20:2(11Z,14Z)); PA(18:2(10E,12Z)+=O(9)/20:3(5Z,8Z,11Z)); PA(18:2(10E,12Z)+=O(9)/20:3(8Z,11Z,14Z)); PA(18:2(10E,12Z)+=O(9)/20:4(5Z,8Z,11Z,14Z)); PA(18:2(10E,12Z)+=O(9)/20:4(8Z,11Z,14Z,17Z)); PA(18:2(10E,12Z)+=O(9)/20:5(5Z,8Z,11Z,14Z,17Z)); PA(18:2(10E,12Z)+=O(9)/21:0); PA(18:2(10E,12Z)+=O(9)/22:0); PA(18:2(10E,12Z)+=O(9)/22:1(13Z)); PA(18:2(10E,12Z)+=O(9)/22:2(13Z,16Z)); PA(18:2(10E,12Z)+=O(9)/22:4(7Z,10Z,13Z,16Z)); PA(18:2(10E,12Z)+=O(9)/22:5(4Z,7Z,10Z,13Z,16Z)); PA(18:2(10E,12Z)+=O(9)/22:5(7Z,10Z,13Z,16Z,19Z)); PA(18:2(10E,12Z)+=O(9)/22:6(4Z,7Z,10Z,13Z,16Z,19Z)); PA(18:2(10E,12Z)+=O(9)/24:0); PA(18:2(10E,12Z)+=O(9)/24:1(15Z)); PA(18:2(10E,12Z)+=O(9)/2:0); PA(18:2(10E,12Z)+=O(9)/8:0); PA(18:2(10E,12Z)+=O(9)/a-13:0); PA(18:2(10E,12Z)+=O(9)/a-15:0); PA(18:2(10E,12Z)+=O(9)/a-17:0); PA(18:2(10E,12Z)+=O(9)/a-21:0); PA(18:2(10E,12Z)+=O(9)/a-25:0); PA(18:2(10E,12Z)+=O(9)/i-12:0); PA(18:2(10E,12Z)+=O(9)/i-13:0); PA(18:2(10E,12Z)+=O(9)/i-14:0); PA(18:2(10E,12Z)+=O(9)/i-15:0); PA(18:2(10E,12Z)+=O(9)/i-16:0); PA(18:2(10E,12Z)+=O(9)/i-17:0); PA(18:2(10E,12Z)+=O(9)/i-18:0); PA(18:2(10E,12Z)+=O(9)/i-19:0); PA(18:2(10E,12Z)+=O(9)/i-20:0); PA(18:2(10E,12Z)+=O(9)/i-21:0); PA(18:2(10E,12Z)+=O(9)/i-22:0); PA(18:2(10E,12Z)+=O(9)/i-24:0); PA(18:2(10E,12Z)+=O(9)/P-16:0); PA(18:2(9Z,11E)+=O(13)/10:0); PA(18:2(9Z,11E)+=O(13)/12:0); PA(18:2(9Z,11E)+=O(13)/13:0); PA(18:2(9Z,11E)+=O(13)/14:0); PA(18:2(9Z,11E)+=O(13)/14:1(9Z)); PA(18:2(9Z,11E)+=O(13)/15:0); PA(18:2(9Z,11E)+=O(13)/16:0); PA(18:2(9Z,11E)+=O(13)/16:1(9Z)); PA(18:2(9Z,11E)+=O(13)/17:0); PA(18:2(9Z,11E)+=O(13)/18:0); PA(18:2(9Z,11E)+=O(13)/18:1(11Z)); PA(18:2(9Z,11E)+=O(13)/18:1(9Z)); PA(18:2(9Z,11E)+=O(13)/18:2(9Z,11Z)); PA(18:2(9Z,11E)+=O(13)/18:2(9Z,12Z)); PA(18:2(9Z,11E)+=O(13)/18:3(6Z,9Z,12Z)); PA(18:2(9Z,11E)+=O(13)/18:3(9Z,12Z,15Z)); PA(18:2(9Z,11E)+=O(13)/18:4(6Z,9Z,12Z,15Z)); PA(18:2(9Z,11E)+=O(13)/19:0); PA(18:2(9Z,11E)+=O(13)/19:2(10Z,13Z)); PA(18:2(9Z,11E)+=O(13)/20:0); PA(18:2(9Z,11E)+=O(13)/20:1(11Z)); PA(18:2(9Z,11E)+=O(13)/20:2(11Z,14Z)); PA(18:2(9Z,11E)+=O(13)/20:3(5Z,8Z,11Z)); PA(18:2(9Z,11E)+=O(13)/20:3(8Z,11Z,14Z)); PA(18:2(9Z,11E)+=O(13)/20:4(5Z,8Z,11Z,14Z)); PA(18:2(9Z,11E)+=O(13)/20:4(8Z,11Z,14Z,17Z)); PA(18:2(9Z,11E)+=O(13)/20:5(5Z,8Z,11Z,14Z,17Z)); PA(18:2(9Z,11E)+=O(13)/21:0); PA(18:2(9Z,11E)+=O(13)/22:0); PA(18:2(9Z,11E)+=O(13)/22:1(13Z)); PA(18:2(9Z,11E)+=O(13)/22:2(13Z,16Z)); PA(18:2(9Z,11E)+=O(13)/22:4(7Z,10Z,13Z,16Z)); PA(18:2(9Z,11E)+=O(13)/22:5(4Z,7Z,10Z,13Z,16Z)); PA(18:2(9Z,11E)+=O(13)/22:5(7Z,10Z,13Z,16Z,19Z)); PA(18:2(9Z,11E)+=O(13)/22:6(4Z,7Z,10Z,13Z,16Z,19Z)); PA(18:2(9Z,11E)+=O(13)/24:0); PA(18:2(9Z,11E)+=O(13)/24:1(15Z)); PA(18:2(9Z,11E)+=O(13)/2:0); PA(18:2(9Z,11E)+=O(13)/8:0); PA(18:2(9Z,11E)+=O(13)/a-13:0); PA(18:2(9Z,11E)+=O(13)/a-15:0); PA(18:2(9Z,11E)+=O(13)/a-17:0); PA(18:2(9Z,11E)+=O(13)/a-21:0); PA(18:2(9Z,11E)+=O(13)/a-25:0); PA(18:2(9Z,11E)+=O(13)/i-12:0); PA(18:2(9Z,11E)+=O(13)/i-13:0); PA(18:2(9Z,11E)+=O(13)/i-14:0); PA(18:2(9Z,11E)+=O(13)/i-15:0); PA(18:2(9Z,11E)+=O(13)/i-16:0); PA(18:2(9Z,11E)+=O(13)/i-17:0); PA(18:2(9Z,11E)+=O(13)/i-18:0); PA(18:2(9Z,11E)+=O(13)/i-19:0); PA(18:2(9Z,11E)+=O(13)/i-20:0); PA(18:2(9Z,11E)+=O(13)/i-21:0); PA(18:2(9Z,11E)+=O(13)/i-22:0); PA(18:2(9Z,11E)+=O(13)/i-24:0); PA(18:2(9Z,11E)+=O(13)/P-16:0); PA(18:2(9Z,11Z)/18:1(12Z)-2OH(9,10)); PA(18:2(9Z,11Z)/18:1(12Z)-O(9S,10R)); PA(18:2(9Z,11Z)/18:1(9Z)-O(12,13)); PA(18:2(9Z,11Z)/18:2(10E,12Z)+=O(9)); PA(18:2(9Z,11Z)/18:2(9Z,11E)+=O(13)); PA(18:2(9Z,11Z)/18:3(10,12,15)-OH(9)); PA(18:2(9Z,11Z)/18:3(9,11,15)-OH(13)); PA(18:2(9Z,11Z)/20:3(5Z,11Z,14Z)-O(8,9)); PA(18:2(9Z,11Z)/20:3(5Z,8Z,11Z)-O(14R,15S)); PA(18:2(9Z,11Z)/20:3(5Z,8Z,14Z)-O(11S,12R)); PA(18:2(9Z,11Z)/20:3(6,8,11)-OH(5)); PA(18:2(9Z,11Z)/20:3(8Z,11Z,14Z)-2OH(5,6)); PA(18:2(9Z,11Z)/20:3(8Z,11Z,14Z)-O(5,6)); PA(18:2(9Z,11Z)/20:4(5E,8Z,12Z,14Z)-OH(11R)); PA(18:2(9Z,11Z)/20:4(5Z,7E,11Z,14Z)-OH(9)); PA(18:2(9Z,11Z)/20:4(5Z,8Z,10E,14Z)-OH(12S)); PA(18:2(9Z,11Z)/20:4(5Z,8Z,11Z,13E)+=O(15)); PA(18:2(9Z,11Z)/20:4(5Z,8Z,11Z,13E)-OH(15S)); PA(18:2(9Z,11Z)/20:4(5Z,8Z,11Z,14Z)-OH(16R)); PA(18:2(9Z,11Z)/20:4(5Z,8Z,11Z,14Z)-OH(17)); PA(18:2(9Z,11Z)/20:4(5Z,8Z,11Z,14Z)-OH(18R)); PA(18:2(9Z,11Z)/20:4(5Z,8Z,11Z,14Z)-OH(19S)); PA(18:2(9Z,11Z)/20:4(5Z,8Z,11Z,14Z)-OH(20)); PA(18:2(9Z,11Z)/20:4(6E,8Z,11Z,13E)-2OH(5S,15S)); PA(18:2(9Z,11Z)/20:4(6E,8Z,11Z,14Z)+=O(5)); PA(18:2(9Z,11Z)/20:4(6E,8Z,11Z,14Z)-OH(5S)); PA(18:2(9Z,11Z)/20:4(6Z,8E,10E,14Z)-2OH(5S,12R)); PA(18:2(9Z,11Z)/20:4(7E,9E,11Z,13E)-3OH(5S,6R,15S)); PA(18:2(9Z,11Z)/20:4(8Z,11Z,14Z,17Z)-2OH(5S,6R)); PA(18:2(9Z,11Z)/20:5(5Z,8Z,10E,14Z,17Z)-OH(12)); PA(18:2(9Z,11Z)/20:5(5Z,8Z,11Z,14Z,16E)-OH(18)); PA(18:2(9Z,11Z)/20:5(5Z,8Z,11Z,14Z,16E)-OH(18R)); PA(18:2(9Z,11Z)/20:5(6E,8Z,11Z,14Z,17Z)-OH(5)); PA(18:2(9Z,11Z)/20:5(7Z,9Z,11E,13E,17Z)-3OH(5,6,15)); PA(18:2(9Z,11Z)/22:5(4Z,7Z,10Z,13Z,19Z)-O(16,17)); PA(18:2(9Z,11Z)/22:6(4Z,7Z,10Z,12E,16Z,19Z)-OH(14)); PA(18:2(9Z,11Z)/22:6(4Z,7Z,10Z,13E,15E,19Z)-OH(17)); PA(18:2(9Z,11Z)/22:6(4Z,7Z,11E,13Z,15E,19Z)-2OH(10S,17)); PA(18:2(9Z,11Z)/22:6(4Z,8Z,10Z,13Z,16Z,19Z)-OH(7)); PA(18:2(9Z,11Z)/22:6(5Z,7Z,10Z,13Z,16Z,19Z)-OH(4)); PA(18:2(9Z,11Z)/22:6(5Z,8E,10Z,13Z,15E,19Z)-2OH(7S, 17S)); PA(18:2(9Z,11Z)/5-iso PGF2VI); PA(18:2(9Z,11Z)/6 keto-PGF1alpha); PA(18:2(9Z,11Z)/LTE4); PA(18:2(9Z,11Z)/PGD1); PA(18:2(9Z,11Z)/PGD2); PA(18:2(9Z,11Z)/PGE1); PA(18:2(9Z,11Z)/PGE2); PA(18:2(9Z,11Z)/PGF1alpha); PA(18:2(9Z,11Z)/PGF2alpha); PA(18:2(9Z,11Z)/PGJ2); PA(18:2(9Z,11Z)/TXB2); PA(18:2(9Z,12Z)/14:0); PA(18:2(9Z,12Z)/14:1(9Z)); PA(18:2(9Z,12Z)/15:0); PA(18:2(9Z,12Z)/16:0); PA(18:2(9Z,12Z)/16:1(9Z)); PA(18:2(9Z,12Z)/18:0); PA(18:2(9Z,12Z)/18:1(11Z)); PA(18:2(9Z,12Z)/18:1(12Z)-2OH(9,10)); PA(18:2(9Z,12Z)/18:1(12Z)-O(9S,10R)); PA(18:2(9Z,12Z)/18:1(9Z)); PA(18:2(9Z,12Z)/18:1(9Z)-O(12,13)); PA(18:2(9Z,12Z)/18:2(10E,12Z)+=O(9)); PA(18:2(9Z,12Z)/18:2(9Z,11E)+=O(13)); PA(18:2(9Z,12Z)/18:2(9Z,12Z)); PA(18:2(9Z,12Z)/18:3(10,12,15)-OH(9)); PA(18:2(9Z,12Z)/18:3(6Z,9Z,12Z)); PA(18:2(9Z,12Z)/18:3(9,11,15)-OH(13)); PA(18:2(9Z,12Z)/18:3(9Z,12Z,15Z)); PA(18:2(9Z,12Z)/18:4(6Z,9Z,12Z,15Z)); PA(18:2(9Z,12Z)/20:0); PA(18:2(9Z,12Z)/20:1(11Z)); PA(18:2(9Z,12Z)/20:2(11Z,14Z)); PA(18:2(9Z,12Z)/20:3(5Z,11Z,14Z)-O(8,9)); PA(18:2(9Z,12Z)/20:3(5Z,8Z,11Z)); PA(18:2(9Z,12Z)/20:3(5Z,8Z,11Z)-O(14R,15S)); PA(18:2(9Z,12Z)/20:3(5Z,8Z,14Z)-O(11S,12R)); PA(18:2(9Z,12Z)/20:3(6,8,11)-OH(5)); PA(18:2(9Z,12Z)/20:3(8Z,11Z,14Z)); PA(18:2(9Z,12Z)/20:3(8Z,11Z,14Z)-2OH(5,6)); PA(18:2(9Z,12Z)/20:3(8Z,11Z,14Z)-O(5,6)); PA(18:2(9Z,12Z)/20:4(5E,8Z,12Z,14Z)-OH(11R)); PA(18:2(9Z,12Z)/20:4(5Z,7E,11Z,14Z)-OH(9)); PA(18:2(9Z,12Z)/20:4(5Z,8Z,10E,14Z)-OH(12S)); PA(18:2(9Z,12Z)/20:4(5Z,8Z,11Z,13E)+=O(15)); PA(18:2(9Z,12Z)/20:4(5Z,8Z,11Z,13E)-OH(15S)); PA(18:2(9Z,12Z)/20:4(5Z,8Z,11Z,14Z)); PA(18:2(9Z,12Z)/20:4(5Z,8Z,11Z,14Z)-OH(16R)); PA(18:2(9Z,12Z)/20:4(5Z,8Z,11Z,14Z)-OH(17)); PA(18:2(9Z,12Z)/20:4(5Z,8Z,11Z,14Z)-OH(18R)); PA(18:2(9Z,12Z)/20:4(5Z,8Z,11Z,14Z)-OH(19S)); PA(18:2(9Z,12Z)/20:4(5Z,8Z,11Z,14Z)-OH(20)); PA(18:2(9Z,12Z)/20:4(6E,8Z,11Z,13E)-2OH(5S,15S)); PA(18:2(9Z,12Z)/20:4(6E,8Z,11Z,14Z)+=O(5)); PA(18:2(9Z,12Z)/20:4(6E,8Z,11Z,14Z)-OH(5S)); PA(18:2(9Z,12Z)/20:4(6Z,8E,10E,14Z)-2OH(5S,12R)); PA(18:2(9Z,12Z)/20:4(7E,9E,11Z,13E)-3OH(5S,6R,15S)); PA(18:2(9Z,12Z)/20:4(8Z,11Z,14Z,17Z)); PA(18:2(9Z,12Z)/20:4(8Z,11Z,14Z,17Z)-2OH(5S,6R)); PA(18:2(9Z,12Z)/20:5(5Z,8Z,10E,14Z,17Z)-OH(12)); PA(18:2(9Z,12Z)/20:5(5Z,8Z,11Z,14Z,16E)-OH(18)); PA(18:2(9Z,12Z)/20:5(5Z,8Z,11Z,14Z,16E)-OH(18R)); PA(18:2(9Z,12Z)/20:5(5Z,8Z,11Z,14Z,17Z)); PA(18:2(9Z,12Z)/20:5(6E,8Z,11Z,14Z,17Z)-OH(5)); PA(18:2(9Z,12Z)/20:5(7Z,9Z,11E,13E,17Z)-3OH(5,6,15)); PA(18:2(9Z,12Z)/22:0); PA(18:2(9Z,12Z)/22:1(13Z)); PA(18:2(9Z,12Z)/22:2(13Z,16Z)); PA(18:2(9Z,12Z)/22:4(7Z,10Z,13Z,16Z)); PA(18:2(9Z,12Z)/22:5(4Z,7Z,10Z,13Z,16Z)); PA(18:2(9Z,12Z)/22:5(4Z,7Z,10Z,13Z,19Z)-O(16,17)); PA(18:2(9Z,12Z)/22:5(7Z,10Z,13Z,16Z,19Z)); PA(18:2(9Z,12Z)/22:6(4Z,7Z,10Z,12E,16Z,19Z)-OH(14)); PA(18:2(9Z,12Z)/22:6(4Z,7Z,10Z,13E,15E,19Z)-OH(17)); PA(18:2(9Z,12Z)/22:6(4Z,7Z,10Z,13Z,16Z,19Z)); PA(18:2(9Z,12Z)/22:6(4Z,7Z,11E,13Z,15E,19Z)-2OH(10S,17)); PA(18:2(9Z,12Z)/22:6(4Z,8Z,10Z,13Z,16Z,19Z)-OH(7)); PA(18:2(9Z,12Z)/22:6(5Z,7Z,10Z,13Z,16Z,19Z)-OH(4)); PA(18:2(9Z,12Z)/22:6(5Z,8E,10Z,13Z,15E,19Z)-2OH(7S, 17S)); PA(18:2(9Z,12Z)/24:0); PA(18:2(9Z,12Z)/24:1(15Z)); PA(18:2(9Z,12Z)/5-iso PGF2VI); PA(18:2(9Z,12Z)/6 keto-PGF1alpha); PA(18:2(9Z,12Z)/LTE4); PA(18:2(9Z,12Z)/PGD1); PA(18:2(9Z,12Z)/PGD2); PA(18:2(9Z,12Z)/PGE1); PA(18:2(9Z,12Z)/PGE2); PA(18:2(9Z,12Z)/PGF1alpha); PA(18:2(9Z,12Z)/PGF2alpha); PA(18:2(9Z,12Z)/PGJ2); PA(18:2(9Z,12Z)/TXB2); PA(18:3(10,12,15)-OH(9)/10:0); PA(18:3(10,12,15)-OH(9)/12:0); PA(18:3(10,12,15)-OH(9)/13:0); PA(18:3(10,12,15)-OH(9)/14:0); PA(18:3(10,12,15)-OH(9)/14:1(9Z)); PA(18:3(10,12,15)-OH(9)/15:0); PA(18:3(10,12,15)-OH(9)/16:0); PA(18:3(10,12,15)-OH(9)/16:1(9Z)); PA(18:3(10,12,15)-OH(9)/17:0); PA(18:3(10,12,15)-OH(9)/18:0); PA(18:3(10,12,15)-OH(9)/18:1(11Z)); PA(18:3(10,12,15)-OH(9)/18:1(9Z)); PA(18:3(10,12,15)-OH(9)/18:2(9Z,11Z)); PA(18:3(10,12,15)-OH(9)/18:2(9Z,12Z)); PA(18:3(10,12,15)-OH(9)/18:3(6Z,9Z,12Z)); PA(18:3(10,12,15)-OH(9)/18:3(9Z,12Z,15Z)); PA(18:3(10,12,15)-OH(9)/18:4(6Z,9Z,12Z,15Z)); PA(18:3(10,12,15)-OH(9)/19:0); PA(18:3(10,12,15)-OH(9)/19:2(10Z,13Z)); PA(18:3(10,12,15)-OH(9)/20:0); PA(18:3(10,12,15)-OH(9)/20:1(11Z)); PA(18:3(10,12,15)-OH(9)/20:2(11Z,14Z)); PA(18:3(10,12,15)-OH(9)/20:3(5Z,8Z,11Z)); PA(18:3(10,12,15)-OH(9)/20:3(8Z,11Z,14Z)); PA(18:3(10,12,15)-OH(9)/20:4(5Z,8Z,11Z,14Z)); PA(18:3(10,12,15)-OH(9)/20:4(8Z,11Z,14Z,17Z)); PA(18:3(10,12,15)-OH(9)/20:5(5Z,8Z,11Z,14Z,17Z)); PA(18:3(10,12,15)-OH(9)/21:0); PA(18:3(10,12,15)-OH(9)/22:0); PA(18:3(10,12,15)-OH(9)/22:1(13Z)); PA(18:3(10,12,15)-OH(9)/22:2(13Z,16Z)); PA(18:3(10,12,15)-OH(9)/22:4(7Z,10Z,13Z,16Z)); PA(18:3(10,12,15)-OH(9)/22:5(4Z,7Z,10Z,13Z,16Z)); PA(18:3(10,12,15)-OH(9)/22:5(7Z,10Z,13Z,16Z,19Z)); PA(18:3(10,12,15)-OH(9)/22:6(4Z,7Z,10Z,13Z,16Z,19Z)); PA(18:3(10,12,15)-OH(9)/24:0); PA(18:3(10,12,15)-OH(9)/24:1(15Z)); PA(18:3(10,12,15)-OH(9)/2:0); PA(18:3(10,12,15)-OH(9)/8:0); PA(18:3(10,12,15)-OH(9)/a-13:0); PA(18:3(10,12,15)-OH(9)/a-15:0); PA(18:3(10,12,15)-OH(9)/a-17:0); PA(18:3(10,12,15)-OH(9)/a-21:0); PA(18:3(10,12,15)-OH(9)/a-25:0); PA(18:3(10,12,15)-OH(9)/i-12:0); PA(18:3(10,12,15)-OH(9)/i-13:0); PA(18:3(10,12,15)-OH(9)/i-14:0); PA(18:3(10,12,15)-OH(9)/i-15:0); PA(18:3(10,12,15)-OH(9)/i-16:0); PA(18:3(10,12,15)-OH(9)/i-17:0); PA(18:3(10,12,15)-OH(9)/i-18:0); PA(18:3(10,12,15)-OH(9)/i-19:0); PA(18:3(10,12,15)-OH(9)/i-20:0); PA(18:3(10,12,15)-OH(9)/i-21:0); PA(18:3(10,12,15)-OH(9)/i-22:0); PA(18:3(10,12,15)-OH(9)/i-24:0); PA(18:3(10,12,15)-OH(9)/P-16:0); PA(18:3(6Z,9Z,12Z)/14:0); PA(18:3(6Z,9Z,12Z)/14:1(9Z)); PA(18:3(6Z,9Z,12Z)/15:0); PA(18:3(6Z,9Z,12Z)/16:0); PA(18:3(6Z,9Z,12Z)/16:1(9Z)); PA(18:3(6Z,9Z,12Z)/18:0); PA(18:3(6Z,9Z,12Z)/18:1(11Z)); PA(18:3(6Z,9Z,12Z)/18:1(12Z)-2OH(9,10)); PA(18:3(6Z,9Z,12Z)/18:1(12Z)-O(9S,10R)); PA(18:3(6Z,9Z,12Z)/18:1(9Z)); PA(18:3(6Z,9Z,12Z)/18:1(9Z)-O(12,13)); PA(18:3(6Z,9Z,12Z)/18:2(10E,12Z)+=O(9)); PA(18:3(6Z,9Z,12Z)/18:2(9Z,11E)+=O(13)); PA(18:3(6Z,9Z,12Z)/18:2(9Z,12Z)); PA(18:3(6Z,9Z,12Z)/18:3(10,12,15)-OH(9)); PA(18:3(6Z,9Z,12Z)/18:3(6Z,9Z,12Z)); PA(18:3(6Z,9Z,12Z)/18:3(9Z,12Z,15Z)); PA(18:3(6Z,9Z,12Z)/18:4(6Z,9Z,12Z,15Z)); PA(18:3(6Z,9Z,12Z)/20:0); PA(18:3(6Z,9Z,12Z)/20:1(11Z)); PA(18:3(6Z,9Z,12Z)/20:2(11Z,14Z)); PA(18:3(6Z,9Z,12Z)/20:3(5Z,11Z,14Z)-O(8,9)); PA(18:3(6Z,9Z,12Z)/20:3(5Z,8Z,11Z)); PA(18:3(6Z,9Z,12Z)/20:3(5Z,8Z,11Z)-O(14R,15S)); PA(18:3(6Z,9Z,12Z)/20:3(5Z,8Z,14Z)-O(11S,12R)); PA(18:3(6Z,9Z,12Z)/20:3(6,8,11)-OH(5)); PA(18:3(6Z,9Z,12Z)/20:3(8Z,11Z,14Z)); PA(18:3(6Z,9Z,12Z)/20:3(8Z,11Z,14Z)-2OH(5,6)); PA(18:3(6Z,9Z,12Z)/20:3(8Z,11Z,14Z)-O(5,6)); PA(18:3(6Z,9Z,12Z)/20:4(5E,8Z,12Z,14Z)-OH(11R)); PA(18:3(6Z,9Z,12Z)/20:4(5Z,7E,11Z,14Z)-OH(9)); PA(18:3(6Z,9Z,12Z)/20:4(5Z,8Z,10E,14Z)-OH(12S)); PA(18:3(6Z,9Z,12Z)/20:4(5Z,8Z,11Z,13E)+=O(15)); PA(18:3(6Z,9Z,12Z)/20:4(5Z,8Z,11Z,13E)-OH(15S)); PA(18:3(6Z,9Z,12Z)/20:4(5Z,8Z,11Z,14Z)); PA(18:3(6Z,9Z,12Z)/20:4(5Z,8Z,11Z,14Z)-OH(16R)); PA(18:3(6Z,9Z,12Z)/20:4(5Z,8Z,11Z,14Z)-OH(17)); PA(18:3(6Z,9Z,12Z)/20:4(5Z,8Z,11Z,14Z)-OH(18R)); PA(18:3(6Z,9Z,12Z)/20:4(5Z,8Z,11Z,14Z)-OH(19S)); PA(18:3(6Z,9Z,12Z)/20:4(5Z,8Z,11Z,14Z)-OH(20)); PA(18:3(6Z,9Z,12Z)/20:4(6E,8Z,11Z,13E)-2OH(5S,15S)); PA(18:3(6Z,9Z,12Z)/20:4(6E,8Z,11Z,14Z)+=O(5)); PA(18:3(6Z,9Z,12Z)/20:4(6E,8Z,11Z,14Z)-OH(5S)); PA(18:3(6Z,9Z,12Z)/20:4(6Z,8E,10E,14Z)-2OH(5S,12R)); PA(18:3(6Z,9Z,12Z)/20:4(7E,9E,11Z,13E)-3OH(5S,6R,15S)); PA(18:3(6Z,9Z,12Z)/20:4(8Z,11Z,14Z,17Z)); PA(18:3(6Z,9Z,12Z)/20:4(8Z,11Z,14Z,17Z)-2OH(5S,6R)); PA(18:3(6Z,9Z,12Z)/20:5(5Z,8Z,10E,14Z,17Z)-OH(12)); PA(18:3(6Z,9Z,12Z)/20:5(5Z,8Z,11Z,14Z,16E)-OH(18)); PA(18:3(6Z,9Z,12Z)/20:5(5Z,8Z,11Z,14Z,16E)-OH(18R)); PA(18:3(6Z,9Z,12Z)/20:5(5Z,8Z,11Z,14Z,17Z)); PA(18:3(6Z,9Z,12Z)/20:5(6E,8Z,11Z,14Z,17Z)-OH(5)); PA(18:3(6Z,9Z,12Z)/20:5(7Z,9Z,11E,13E,17Z)-3OH(5,6,15)); PA(18:3(6Z,9Z,12Z)/22:0); PA(18:3(6Z,9Z,12Z)/22:1(13Z)); PA(18:3(6Z,9Z,12Z)/22:2(13Z,16Z)); PA(18:3(6Z,9Z,12Z)/22:4(7Z,10Z,13Z,16Z)); PA(18:3(6Z,9Z,12Z)/22:5(4Z,7Z,10Z,13Z,16Z)); PA(18:3(6Z,9Z,12Z)/22:5(4Z,7Z,10Z,13Z,19Z)-O(16,17)); PA(18:3(6Z,9Z,12Z)/22:5(7Z,10Z,13Z,16Z,19Z)); PA(18:3(6Z,9Z,12Z)/22:6(4Z,7Z,10Z,12E,16Z,19Z)-OH(14)); PA(18:3(6Z,9Z,12Z)/22:6(4Z,7Z,10Z,13E,15E,19Z)-OH(17)); PA(18:3(6Z,9Z,12Z)/22:6(4Z,7Z,10Z,13Z,16Z,19Z)); PA(18:3(6Z,9Z,12Z)/22:6(4Z,7Z,11E,13Z,15E,19Z)-2OH(10S,17)); PA(18:3(6Z,9Z,12Z)/22:6(4Z,8Z,10Z,13Z,16Z,19Z)-OH(7)); PA(18:3(6Z,9Z,12Z)/22:6(5Z,7Z,10Z,13Z,16Z,19Z)-OH(4)); PA(18:3(6Z,9Z,12Z)/22:6(5Z,8E,10Z,13Z,15E,19Z)-2OH(7S, 17S)); PA(18:3(6Z,9Z,12Z)/24:0); PA(18:3(6Z,9Z,12Z)/24:1(15Z)); PA(18:3(6Z,9Z,12Z)/5-iso PGF2VI); PA(18:3(6Z,9Z,12Z)/6 keto-PGF1alpha); PA(18:3(6Z,9Z,12Z)/LTE4); PA(18:3(6Z,9Z,12Z)/PGD1); PA(18:3(6Z,9Z,12Z)/PGD2); PA(18:3(6Z,9Z,12Z)/PGE1); PA(18:3(6Z,9Z,12Z)/PGE2); PA(18:3(6Z,9Z,12Z)/PGF1alpha); PA(18:3(6Z,9Z,12Z)/PGF2alpha); PA(18:3(6Z,9Z,12Z)/PGJ2); PA(18:3(6Z,9Z,12Z)/TXB2); PA(18:3(9,11,15)-OH(13)/10:0); PA(18:3(9,11,15)-OH(13)/12:0); PA(18:3(9,11,15)-OH(13)/13:0); PA(18:3(9,11,15)-OH(13)/14:0); PA(18:3(9,11,15)-OH(13)/14:1(9Z)); PA(18:3(9,11,15)-OH(13)/15:0); PA(18:3(9,11,15)-OH(13)/16:0); PA(18:3(9,11,15)-OH(13)/16:1(9Z)); PA(18:3(9,11,15)-OH(13)/17:0); PA(18:3(9,11,15)-OH(13)/18:0); PA(18:3(9,11,15)-OH(13)/18:1(11Z)); PA(18:3(9,11,15)-OH(13)/18:1(9Z)); PA(18:3(9,11,15)-OH(13)/18:2(9Z,11Z)); PA(18:3(9,11,15)-OH(13)/18:2(9Z,12Z)); PA(18:3(9,11,15)-OH(13)/18:3(6Z,9Z,12Z)); PA(18:3(9,11,15)-OH(13)/18:3(9Z,12Z,15Z)); PA(18:3(9,11,15)-OH(13)/18:4(6Z,9Z,12Z,15Z)); PA(18:3(9,11,15)-OH(13)/19:0); PA(18:3(9,11,15)-OH(13)/19:2(10Z,13Z)); PA(18:3(9,11,15)-OH(13)/20:0); PA(18:3(9,11,15)-OH(13)/20:1(11Z)); PA(18:3(9,11,15)-OH(13)/20:2(11Z,14Z)); PA(18:3(9,11,15)-OH(13)/20:3(5Z,8Z,11Z))

Protein: Phospholipase D1 variant (UniProt Q59EA4, HMDBP09354) (part 12 of 21)